Phosphonate and phosphinate metabolism in Streptococcus pneumoniae serotype A19 (strain TCH8431)
Subsystem of Path2Models BMID000000140896, a genome-scale metabolic model of Streptococcus pneumoniae serotype A19 (strain TCH8431). It holds 1 reaction and 1 gene.
The model assigns no subsystems; reactions are grouped by the KEGG pathway of their KEGG reaction, so a group may be only a fragment of its pathway. Arrows are two-way because the pipeline did not curate directions.

reaction | equation | compartment | EC | gene rule | PMID
MNXR6705_i: Phosphonoacetate phosphonohydrolase | H2O + hydrogen phosphonatoacetate(2-) ⇌ H(+) + acetate + phosphate | intracellular | 3.11.1.2 | HMPREF0837_11838 | -